# Cardiolipin Biosynthesis CL(a-13:0/i-20:0/18:2(9Z,11Z)/i-24:0) (SMP0047853, PW048759)

Organism: Homo sapiens
Category: Disease

## Summary
Cardiolipin (CL) is an important component of the inner mitochondrial membrane where it constitutes about 20% of the total lipid composition. It is essential for the optimal function of numerous enzymes that are involved in mitochondrial energy metabolism. (Wikipedia) Cardiolipin biosynthesis occurs mainly in the mitochondria, but there also exists an alternative synthesis route for CDP-diacylglycerol that takes place in the endoplasmic reticulum. This second route may supplement this pathway. All membrane-localized enzymes are coloured dark green in the image. First, dihydroxyacetone phosphate (or glycerone phosphate) from glycolysis is used by the cytosolic enzyme glycerol-3-phosphate dehydrogenase [NAD(+)] to synthesize sn-glycerol 3-phosphate. Second, the mitochondrial outer membrane enzyme glycerol-3-phosphate acyltransferase esterifies an acyl-group to the sn-1 position of sn-glycerol 3-phosphate to form 1-acyl-sn-glycerol 3-phosphate (lysophosphatidic acid or LPA). Third, the enzyme 1-acyl-sn-glycerol-3-phosphate acyltransferase converts LPA into phosphatidic acid (PA or 1,2-diacyl-sn-glycerol 3-phosphate) by esterifying an acyl-group to the sn-2 position of the glycerol backbone. PA is then transferred to the inner mitochondrial membrane to continue cardiolipin synthesis. Fourth, magnesium-dependent phosphatidate cytidylyltransferase catalyzes the conversion of PA into CDP-diacylglycerol. Fifth, CDP-diacylglycerol--glycerol-3-phosphate 3-phosphatidyltransferase synthesizes phosphatidylglycerophosphate (PGP). Sixth, phosphatidylglycerophosphatase and protein-tyrosine phosphatase dephosphorylates PGP to form phosphatidylglycerol (PG). Last, cardiolipin synthase catalyzes the synthesis of cardiolipin by transferring a phosphatidyl group from a second CDP-diacylglycerol to PG. It requires a divalent metal cation cofactor. Newly synthesized cardiolipins undergo remodeling, a process carried out by the enzyme tafazzin. A mutated tafazzin gene disrupts this post-synthetic remodeling and causes Barth syndrome (BTHS), an X-linked human disease (PMID: 16973164). BTHS patients seem to lack acyl specificity and consequently, many potential cardiolipin species can exist (PMID: 16226238).

## Steps
1. NADH + Dihydroxyacetone phosphate + Hydrogen Ion => NAD + Glycerol 3-phosphate; catalysed by Glycerol-3-phosphate dehydrogenase [NAD(+)], cytoplasmic (GPD1)
2. Anteisotridecanoyl-CoA + Glycerol 3-phosphate => Coenzyme A + LPA(a-13:0/0:0); catalysed by Glycerol-3-phosphate acyltransferase 1, mitochondrial (GPAM)
3. LPA(a-13:0/0:0) + Isoeicosanoyl-CoA => Coenzyme A + PA(a-13:0/i-20:0); catalysed by 1-acyl-sn-glycerol-3-phosphate acyltransferase epsilon (AGPAT5)
4. Cytidine triphosphate + PA(a-13:0/i-20:0) => CDP-DG(a-13:0/i-20:0) + Pyrophosphate; catalysed by Phosphatidate cytidylyltransferase 2 (CDS2); EC 2.7.7.41
5. CDP-DG(a-13:0/i-20:0) + Glycerol 3-phosphate => Cytidine monophosphate + PGP(a-13:0/i-20:0); catalysed by CDP-diacylglycerol--glycerol-3-phosphate 3-phosphatidyltransferase, mitochondrial (PGS1); EC 2.7.8.5
6. Water + PGP(a-13:0/i-20:0) => PG(a-13:0/i-20:0) + Phosphate; catalysed by Phosphatidylglycerophosphatase and protein-tyrosine phosphatase 1 (PTPMT1)
7. CDP-DG(18:2(9Z,11Z)/i-24:0) + PG(a-13:0/i-20:0) => Cytidine monophosphate + CL(a-13:0/i-20:0/18:2(9Z,11Z)/i-24:0); catalysed by Cardiolipin synthase (CRLS1)

## Linked pathways
Glycolysis via Dihydroxyacetone phosphate

## Proteins
Phosphatidate cytidylyltransferase 2 (CDS2, O95674); Cardiolipin synthase (CRLS1, Q9UJA2); CDP-diacylglycerol--glycerol-3-phosphate 3-phosphatidyltransferase, mitochondrial (PGS1, Q32NB8); Glycerol-3-phosphate acyltransferase 1, mitochondrial (GPAM, Q9HCL2); Glycerol-3-phosphate dehydrogenase [NAD(+)], cytoplasmic (GPD1, P21695); Phosphatidylglycerophosphatase and protein-tyrosine phosphatase 1 (PTPMT1, Q8WUK0); 1-acyl-sn-glycerol-3-phosphate acyltransferase epsilon (AGPAT5, Q9NUQ2)

## Metabolites
Anteisotridecanoyl-CoA; CDP-DG(18:2(9Z,11Z)/i-24:0); CDP-DG(a-13:0/i-20:0); CL(a-13:0/i-20:0/18:2(9Z,11Z)/i-24:0); Coenzyme A; Cytidine monophosphate; Cytidine triphosphate; Dihydroxyacetone phosphate; Glycerol 3-phosphate; Hydrogen Ion; Isoeicosanoyl-CoA; LPA(a-13:0/0:0); NAD; NADH; PA(a-13:0/i-20:0); PG(a-13:0/i-20:0); PGP(a-13:0/i-20:0); Phosphate; Pyrophosphate; Water

## References
PMID 16678169, PMID 21173190, PMID 22409430, PMID 18238778, PMID 16460752, PMID 24549054, PMID 7772607, PMID 14702039, PMID 17974005